One subsystem of Path2Models BMID000000141950, a genome-scale metabolic model of Campylobacter jejuni (strain RM1221): 1 reaction and 1 gene.
The model assigns no subsystems; reactions are grouped by the KEGG pathway of their KEGG reaction, so a group may be only a fragment of its pathway. Arrows are two-way because the pipeline did not curate directions.

- linoleate + 1-acylglycerophosphocholine <-> a 1,2-diacyl-sn-glycero-3-phosphocholine + H2O in the intracellular. Phosphatidylcholine 2-acylhydrolase (EC 3.1.1.4), encoded by CJE1540.

Subsystem: Linoleic acid metabolism